# Phospholipid Biosynthesis CL(15:0cycw5/16:1(9Z)/18:1(9Z)/16:1(9Z)) (SMP0121465, PW122773)

Organism: Pseudomonas aeruginosa
Category: Metabolite Pathway / Metabolic
Propagated by homology from SMP0001153

## Description
Phospholipids are membrane components in P. aeruginosa. All phospholipids contain sn-glycerol-3-phosphate esterified with fatty acids at the sn-1 and sn-2 positions. The reaction starts from a glycerone phosphate (dihydroxyacetone phosphate) produced in glycolysis. The glycerone phosphate is transformed into an sn-glycerol 3-phosphate (glycerol 3 phosphate) by NADPH-driven glycerol-3-phosphate dehydrogenase. sn-Glycerol 3-phosphate is transformed to a 1-acyl-sn-glycerol 3-phosphate (lysophosphatidic acid). This can be achieved by an sn-glycerol-3-phosphate acyltransferase that interacts either with a long-chain acyl-CoA or with an acyl-[acp]. The 1-acyl-sn-glycerol 3-phosphate is transformed into a 1,2-diacyl-sn-glycerol 3-phosphate (phosphatidic acid) through a 1-acylglycerol-3-phosphate O-acyltransferase. This compound is then converted into a CPD-diacylglycerol through a CTP phosphatidate cytididyltransferase. CPD-diacylglycerol can be transformed either into an L-1-phosphatidylserine or an L-1-phosphatidylglycerol-phosphate through a phosphatidylserine synthase or a phosphatidylglycerophosphate synthase, respectively. The L-1-phosphatidylserine transforms into L-1-phosphatidylethanolamine through a phosphatidylserine decarboxylase. On the other hand, L-1-phosphatidylglycerol-phosphate gets transformed into an L-1-phosphatidyl-glycerol through a phosphatidylglycerophosphatase. These 2 products combine to produce a cardiolipin and an ethanolamine. The L-1 phosphatidyl-glycerol can also interact with cardiolipin synthase resulting in a glycerol and a cardiolipin.

## Proteins
Cardiolipin synthase A (clsA, B7V5T6); acyl-[acp]; Phosphatidylserine decarboxylase proenzyme (psd, A6VD70); Glycerol-3-phosphate acyltransferase (plsB, B7V2U0)

## Metabolites
9,10-Methylenetetradecanoyl-CoA; CDP-DG(15:0cycw5/16:1(9Z)); CDP-DG(18:1(9Z)/16:1(9Z)); CL(15:0cycw5/16:1(9Z)/18:1(9Z)/16:1(9Z)); Carbon dioxide; Coenzyme A; Cytidine monophosphate; Cytidine triphosphate; Dihydroxyacetone phosphate; Ethanolamine; Glycerol; Glycerol 3-phosphate; Hydrogen Ion; L-Serine; LPA(15:0cycw5/0:0); NADP; NADPH; PA(15:0cycw5/16:1(9Z)); PE(15:0cycw5/16:1(9Z)); PG(15:0cycw5/16:1(9Z)); PG(18:1(9Z)/16:1(9Z)); PGP(18:1(9Z)/16:1(9Z)); PS(15:0cycw5/16:1(9Z)); Palmitoleyl-CoA; Phosphate; Pyrophosphate; Water; a holo-[acyl-carrier protein]

## Reactions and transport
1. Dihydroxyacetone phosphate + Hydrogen Ion + NADPH => NADP + Glycerol 3-phosphate; enzyme: glycerol-3-phosphate dehydrogenase (aerobic); EC 1.1.1.94
2. CDP-DG(18:1(9Z)/16:1(9Z)) + Glycerol 3-phosphate => Cytidine monophosphate + PGP(18:1(9Z)/16:1(9Z)) + Hydrogen Ion; EC 2.7.8.5
3. PGP(18:1(9Z)/16:1(9Z)) + Water => PG(18:1(9Z)/16:1(9Z)) + Phosphate; enzyme: phosphatidylglycerophosphatase
4. PG(15:0cycw5/16:1(9Z)) + PG(18:1(9Z)/16:1(9Z)) => Glycerol + CL(15:0cycw5/16:1(9Z)/18:1(9Z)/16:1(9Z)); enzyme: cardiolipin synthase (clsA); EC 2.7.8.-
5. Glycerol 3-phosphate + 9,10-Methylenetetradecanoyl-CoA => Coenzyme A + LPA(15:0cycw5/0:0); enzyme: Glycerol-3-phosphate acyltransferase (plsB)
6. LPA(15:0cycw5/0:0) + acyl-[acp] => a holo-[acyl-carrier protein] + PA(15:0cycw5/16:1(9Z)); EC 2.3.1.51
7. Cytidine triphosphate + Hydrogen Ion + PA(15:0cycw5/16:1(9Z)) => CDP-DG(15:0cycw5/16:1(9Z)) + Pyrophosphate
8. L-Serine + CDP-DG(15:0cycw5/16:1(9Z)) => Cytidine monophosphate + Hydrogen Ion + PS(15:0cycw5/16:1(9Z))
9. Hydrogen Ion + PS(15:0cycw5/16:1(9Z)) => Carbon dioxide + PE(15:0cycw5/16:1(9Z)); enzyme: Phosphatidylserine decarboxylase proenzyme (psd)
10. PE(15:0cycw5/16:1(9Z)) + PG(18:1(9Z)/16:1(9Z)) => Ethanolamine + CL(15:0cycw5/16:1(9Z)/18:1(9Z)/16:1(9Z))
11. LPA(15:0cycw5/0:0) + Palmitoleyl-CoA => Coenzyme A + PA(15:0cycw5/16:1(9Z))
12. acyl-[acp] + Glycerol 3-phosphate => a holo-[acyl-carrier protein] + LPA(15:0cycw5/0:0); enzyme: Glycerol-3-phosphate acyltransferase (plsB); EC 2.3.1.15

## Linked pathways
Glycolysis and Pyruvate Dehydrogenase (SMP0000807) via Dihydroxyacetone phosphate

## References
PMID 17038190, PMID 28767643, PMID 8654980, PMID 10984043, PMID 19047519